# 2-Oxocarboxylic acid metabolism - Rickettsia typhi Wilmington
KEGG pathway rty01210
Organism: Rickettsia typhi Wilmington (Prokaryotes > Bacteria > Alphaproteobacteria > Rickettsia)
Projected from a reference pathway through KEGG orthologs, so not all of it need apply to this organism.
Class: Pathway map

2-Oxocarboxylic acids, also called 2-oxo acids and alpha-keto acids, are the most elementary set of metabolites that includes pyruvate (2-oxopropanoate), 2-oxobutanoate, oxaloacetate (2-oxosuccinate) and 2-oxoglutarate. This diagram illustrates the architecture of chain extension and modification reaction modules for 2-oxocarboxylic acids. The chain extension module RM001 is a tricarboxylic pathway where acetyl-CoA derived carbon is used to extend the chain length by one. The chain modification modules RM002 (including RM032) and RM033, together with a reductive amination step (RC00006 or RC00036), generate basic and branched-chain amino acids, respectively. The modification module RM030 is used in the biosynthesis of glucosinolates, a class of plant secondary metabolites, for conversion to oxime followed by addition of thio-glucose moiety. Furthermore, the chain extension from 2-oxoadipate to 2-oxosuberate is followed by coenzyme B biosynthesis in methonogenic archaea.

Citrate cycle, first carbon oxidation, oxaloacetate => 2-oxoglutarate (module M00010, complete in this genome)
Step 1: Oxaloacetate + Acetyl-CoA => Citrate. Citrate + CoA <=> Acetyl-CoA + H2O + Oxaloacetate (R00351, EC 2.3.3.1). Catalysed by citrate synthase: gltA (RT0832).
Step 2: Citrate => Isocitrate. Citrate <=> cis-Aconitate + H2O (R01325, EC 4.2.1.3). Catalysed by aconitate hydratase: acnA (RT0786). Then: Isocitrate <=> cis-Aconitate + H2O (R01900, EC 4.2.1.3). Catalysed by aconitate hydratase: acnA. Alternatively: Citrate <=> Isocitrate (R01324, EC 4.2.1.3). Catalysed by aconitate hydratase: acnA.
Step 3: Isocitrate => 2-Oxoglutarate. Isocitrate + NADP+ <=> Oxalosuccinate + NADPH + H+ (R01899, EC 1.1.1.42). Catalysed by isocitrate dehydrogenase: icd (RT0256). Then: Oxalosuccinate <=> 2-Oxoglutarate + CO2 (R00268, EC 1.1.1.42). Catalysed by isocitrate dehydrogenase: icd. Alternatively: Isocitrate + NADP+ <=> 2-Oxoglutarate + CO2 + NADPH + H+ (R00267, EC 1.1.1.42). Catalysed by isocitrate dehydrogenase: icd.

Further reactions
  3-Methyl-2-oxobutanoic acid <=> L-Valine. L-Valine + 2-Oxoglutarate <=> 3-Methyl-2-oxobutanoic acid + L-Glutamate (R01214, EC 2.6.1.42). Catalysed by branched-chain amino acid aminotransferase: ilvE (RT0414).
  (S)-3-Methyl-2-oxopentanoic acid <=> L-Isoleucine. L-Isoleucine + 2-Oxoglutarate <=> (S)-3-Methyl-2-oxopentanoic acid + L-Glutamate (R02199, EC 2.6.1.42). Catalysed by branched-chain amino acid aminotransferase: ilvE.
  L-Aspartate => 4-Phospho-L-aspartate. ATP + L-Aspartate <=> ADP + 4-Phospho-L-aspartate (R00480, EC 2.7.2.4). Catalysed by aspartate kinase: lysC (RT0738).
  4-Phospho-L-aspartate => L-Aspartate 4-semialdehyde. L-Aspartate 4-semialdehyde + Orthophosphate + NADP+ <=> 4-Phospho-L-aspartate + NADPH + H+ (R02291, EC 1.2.1.11). Catalysed by aspartate-semialdehyde dehydrogenase: asd (RT0306).
  Links 2-Oxoglutarate + L-Phenylalanine and L-Glutamate + Phenylpyruvate. L-Phenylalanine + 2-Oxoglutarate <=> Phenylpyruvate + L-Glutamate (R00694, EC 2.6.1.1). Catalysed by aspartate aminotransferase: aatA (RT0046).
  Links 2-Oxoglutarate + L-Tyrosine and L-Glutamate + 3-(4-Hydroxyphenyl)pyruvate. L-Tyrosine + 2-Oxoglutarate <=> 3-(4-Hydroxyphenyl)pyruvate + L-Glutamate (R00734, EC 2.6.1.1). Catalysed by aspartate aminotransferase: aatA.
  2-Oxoglutarate => Succinyl-CoA. 2-Oxoglutarate + CoA + NAD+ <=> Succinyl-CoA + CO2 + NADH + H+ (R08549, EC 1.2.1.105). Catalysed by 2-oxoglutarate dehydrogenase E1 component: sucA (RT0171); dihydrolipoyl dehydrogenase: pdhD1 (RT0447), pdhD2 (RT0792); 2-oxoglutarate dehydrogenase E2 component (dihydrolipoamide succinyltransferase): sucB (RT0170).
  2-Oxoadipate => Glutaryl-CoA. 2-Oxoadipate + CoA + NAD+ <=> Glutaryl-CoA + CO2 + NADH + H+ (R01933, EC 1.2.1.-). Catalysed by dihydrolipoyl dehydrogenase: pdhD1, pdhD2; 2-oxoglutarate dehydrogenase E2 component (dihydrolipoamide succinyltransferase): sucB.
  Pyruvate => Acetyl-CoA. Pyruvate + CoA + NAD+ <=> Acetyl-CoA + CO2 + NADH + H+ (R00209, EC 1.2.1.104). Catalysed by pyruvate dehydrogenase E1 component subunit alpha: pdhA (RT0252); pyruvate dehydrogenase E1 component subunit beta: pdhB (RT0253); dihydrolipoyl dehydrogenase: pdhD1, pdhD2; pyruvate dehydrogenase E2 component (dihydrolipoyllysine-residue acetyltransferase): pdhC (RT0517).
  3-Methyl-2-oxobutanoic acid => 2-Methylpropanoyl-CoA. 3-Methyl-2-oxobutanoic acid + CoA + NAD+ <=> 2-Methylpropanoyl-CoA + CO2 + NADH + H+ (R01210, EC 1.2.1.25). Catalysed by dihydrolipoyl dehydrogenase: pdhD1, pdhD2.
  2-Oxobutanoate <=> (S)-2-Aminobutanoate. (S)-2-Aminobutanoate + 2-Oxoglutarate <=> 2-Oxobutanoate + L-Glutamate (R10991, EC 2.6.1.42). Catalysed by branched-chain amino acid aminotransferase: ilvE.
  (S)-3-Methyl-2-oxopentanoic acid => (S)-2-Methylbutanoyl-CoA. (S)-3-Methyl-2-oxopentanoic acid + CoA + NAD+ <=> (S)-2-Methylbutanoyl-CoA + CO2 + NADH + H+ (R03171, EC 1.2.1.25). Catalysed by dihydrolipoyl dehydrogenase: pdhD1, pdhD2.
  Oxaloacetate <=> L-Aspartate. L-Aspartate + 2-Oxoglutarate <=> Oxaloacetate + L-Glutamate (R00355, EC 2.6.1.1). Catalysed by aspartate aminotransferase: aatA.
  4-Methyl-2-oxopentanoate <=> L-Leucine. L-Leucine + 2-Oxoglutarate <=> 4-Methyl-2-oxopentanoate + L-Glutamate (R01090, EC 2.6.1.42). Catalysed by branched-chain amino acid aminotransferase: ilvE.
  4-Methyl-2-oxopentanoate => 3-Methylbutanoyl-CoA. 4-Methyl-2-oxopentanoate + CoA + NAD+ <=> 3-Methylbutanoyl-CoA + CO2 + NADH + H+ (R01651, EC 1.2.1.25). Catalysed by dihydrolipoyl dehydrogenase: pdhD1, pdhD2.
  Links 2-Oxo-5-methylthiopentanoic acid and Homomethionine. 2-Oxo-5-methylthiopentanoic acid + L-Amino acid <=> Homomethionine + 2-Oxo acid (R08622, EC 2.6.1.-). Catalysed by branched-chain amino acid aminotransferase: ilvE.
  Links 2-Oxo-6-methylthiohexanoic acid and Dihomomethionine. 2-Oxo-6-methylthiohexanoic acid + L-Amino acid <=> Dihomomethionine + 2-Oxo acid (R08626, EC 2.6.1.-). Catalysed by branched-chain amino acid aminotransferase: ilvE.

Modules complete in this genome
  Citrate cycle, first carbon oxidation, oxaloacetate => 2-oxoglutarate (M00010)
  Citrate cycle, second carbon oxidation, 2-oxoglutarate => oxaloacetate (M00011)
  Pyruvate oxidation, pyruvate => acetyl-CoA (M00307)
